Gut microbiome atlas model msp_0305: Fructose and mannose metabolism
Organism: Roseburia sp. CAG:303 (metagenomic species pangenome msp_0305)
12 reactions.
The model file names no subsystems; reactions are grouped by the subsystem or pathway that their identifiers have in BiGG, VMH, KEGG or MetaCyc, so a group may be only a fragment of its pathway.

1. alpha-D-Glucose:NADP+ 1-oxidoreductase (rxn01310), EC 1.1.1.21
   NADPH + D-Glucose + H+ → NADP + Sorbitol  (cytosol)

2. D-Glucitol:NAD+ 2-oxidoreductase (rxn00634), EC 1.1.1.14, 1.1.1.15
   NAD + Sorbitol ⇌ NADH + H+ + D-Fructose  (cytosol)

3. Protein-N(pai)-phosphohistidine:sugar N(pai)-phosphotransferase (rxn06348), EC 2.7.1.69
   H+ + D-Fructose + Protein N-pros-phosphohistidine → D-fructose-1-phosphate + Protein histidine  (cytosol)

4. ATP:D-fructose-1-phosphate 6-phosphotransferase (rxn01492), EC 2.7.1.56
   ATP + D-fructose-1-phosphate → ADP + D-fructose-1,6-bisphosphate  (cytosol)

5. D-Fructose 1-phosphate D-glyceraldehyde-3-phosphate-lyase (rxn01870), EC 4.1.2.13
   D-fructose-1-phosphate → Glycerone-phosphate + D-Glyceraldehyde  (cytosol)

6. L-Fuculose-1-phosphate lactaldehyde-lyase (rxn01620), EC 4.1.2.17
   L-Fuculose1-phosphate ⇌ Glycerone-phosphate + L-Lactaldehyde  (cytosol)

7. D-Mannose 6-phosphate 1,6-phosphomutase (rxn01329), EC 5.4.2.8
   D-mannose-6-phosphate ⇌ D-Mannose1-phosphate  (cytosol)

8. GTP:alpha-D-mannose-1-phosphate guanylyltransferase (rxn00641), EC 2.7.7.13
   GTP + D-Mannose1-phosphate ⇌ PPi + GDP-mannose  (cytosol)

9. GDPmannose 4,6-hydro-lyase (rxn00642), EC 4.2.1.47
   GDP-mannose → H2O + GDP-4-dehydro-D-rhamnose  (cytosol)

10. GDP-6-deoxy-D-mannose:NAD+ 4-oxidoreductase (rxn02438), EC 1.1.1.187, 1.1.1.281
   NADH + H+ + GDP-4-dehydro-D-rhamnose → NAD + GDP-D-rhamnose  (cytosol)

11. GDP-6-deoxy-D-mannose:NADP+ 4-oxidoreductase (rxn02440), EC 1.1.1.187, 1.1.1.281
   NADP + GDP-D-rhamnose ⇌ NADPH + H+ + GDP-4-dehydro-D-rhamnose  (cytosol)

12. GDP-L-fucose:NADP+ 4-oxidoreductase (3,5-epimerizing) (rxn03962), EC 1.1.1.271
   NADPH + H+ + GDP-4-dehydro-D-rhamnose → NADP + GDP-L-fucose  (cytosol)